One subsystem of Lactobacillus uvarum DSM 19971 (Tjmoutinho/Lactobacillus), a genome-scale metabolic model of Liquorilactobacillus uvarum DSM 19971: 3 reactions and 2 genes.
The model file names no subsystems; reactions are grouped by the subsystem or pathway that their identifiers have in BiGG, VMH, KEGG or MetaCyc, so a group may be only a fragment of its pathway.

- H2O + NAD + Geranial <=> NADH + 2 H+ + Geranic acid in the cytosol. rxn07875 (EC 1.2.1.-, 1.2.1.86), encoded by 1423812_._3_._peg_._1328 or 1423812_._3_._peg_._2632.
- H2O + NAD + (R)-(+)-Citronellal <=> NADH + 2 H+ + Citronellate in the cytosol. rxn07876 (EC 1.2.1.-), encoded by 1423812_._3_._peg_._1328 or 1423812_._3_._peg_._2632.
- H2O + NAD + (S)-(-)-Citronellal <=> NADH + 2 H+ + Citronellate in the cytosol. rxn07885 (EC 1.2.1.-), encoded by 1423812_._3_._peg_._1328 or 1423812_._3_._peg_._2632.

Subsystem: Geraniol degradation